One subsystem of Lactobacillus crispatus strain UMNLC22 (Tjmoutinho/Lactobacillus), a genome-scale metabolic model of Lactobacillus crispatus: 3 reactions and 1 gene.
The model file names no subsystems; reactions are grouped by the subsystem or pathway that their identifiers have in BiGG, VMH, KEGG or MetaCyc, so a group may be only a fragment of its pathway.

reaction | equation | compartment | EC | gene rule | PMID
acetyl-CoA:propanoyl-CoA 2-C-acetyltransferase | Acetyl-CoA + Propionyl-CoA <-> CoA + 2-Methylacetoacetyl-CoA | cytosol | 2.3.1.16, 2.3.1.9 | 47770__SBML_DOTVSBML_DOT__peg_._4 | -
L-Isoleucine:2-oxoglutarate aminotransferase | 2-Oxoglutarate + L-Isoleucine -> L-Glutamate + 3MOP | cytosol | 2.6.1.42 | - | -
L-Leucine:2-oxoglutarate aminotransferase | 2-Oxoglutarate + L-Leucine -> L-Glutamate + 4MOP | cytosol | 2.6.1.42, 2.6.1.6, 2.6.1.67 | - | -

Subsystem: Valine, leucine and isoleucine degradation